One subsystem of Path2Models BMID000000140932, a genome-scale metabolic model of Niastella koreensis (strain DSM 17620 / KACC 11465 / GR20-10): 2 reactions and 1 gene.
The model assigns no subsystems; reactions are grouped by the KEGG pathway of their KEGG reaction, so a group may be only a fragment of its pathway. Arrows are two-way because the pipeline did not curate directions.

1. farnesyl-diphosphate:farnesyl-diphosphate farnesyltransferase, EC 2.5.1.-, 2.5.1.103, 2.5.1.21, 2.5.1.96
   2 Farnesyl diphosphate ⇌ diphosphate(3-) + presqualene diphosphate  (intracellular)
   Genes: MetaCyc_GHC3_7099_MONOMER
   KEGG R00702

2. presqualene-diphosphate diphosphate-lyase (reducing, squalene-forming), EC 1.3.1.-, 1.3.1.96, 2.5.1.21
   H(+) + presqualene diphosphate + NADPH ⇌ diphosphate(3-) + squalene + NADP(+)  (intracellular)
   Genes: MetaCyc_GHC3_7099_MONOMER
   KEGG R02872

Subsystem: Steroid biosynthesis